One subsystem of Path2Models BMID000000142783, a genome-scale metabolic model of Listeria monocytogenes SLCC2755: 3 reactions and 3 genes.
The model assigns no subsystems; reactions are grouped by the KEGG pathway of their KEGG reaction, so a group may be only a fragment of its pathway. Arrows are two-way because the pipeline did not curate directions.

1. Acetyl-CoA:acetyl-CoA C-acetyltransferase, EC 2.3.1.16, 2.3.1.9
   CoA + acetoacetyl-CoA(4-) <-> 2 acetyl-CoA(4-)  (intracellular)
   Genes: LMOSLCC2755_1419

2. acetaldehyde:NAD+ oxidoreductase (CoA-acetylating), EC 1.2.1.10
   H(+) + NADH(2-) + acetyl-CoA(4-) <-> CoA + acetaldehyde + NAD(+)  (intracellular)
   Genes: LMOSLCC2755_1644

3. R03966, EC 5.3.2.-, 5.3.2.6
   (3E)-2-oxohex-3-enedioate <-> (3E)-2-oxohex-3-enedioate  (intracellular)
   Genes: LMOSLCC2755_2570

Subsystem: Benzoate degradation